The Consensus Genome-Scale Metabolic Model of Yeast (hongzhonglu/digital_cell_course): Transport [c, e]
Organism: Saccharomyces cerevisiae S288C
185 reactions and 81 genes.

1. ATPase, cytosolic, EC 3.6.1.5, 3.6.3.6
   ATP [cytoplasm] + H2O [cytoplasm] -> ADP [cytoplasm] + H+ [extracellular] + phosphate [cytoplasm]
   Genes: (PMP1 and PMP2 and PMA1) or (PMP1 and PMP2 and PMA2) or YND1
   Evidence: PMID 10409709

2. (R,R)-butanediol transport
   (R,R)-2,3-butanediol [cytoplasm] <-> (R,R)-2,3-butanediol [extracellular]
   Evidence: PMID 10938079

3. 2-methylbutyl transport
   2-methylbutyl acetate [cytoplasm] -> 2-methylbutyl acetate [extracellular]
   Evidence: PMID 10653746

4. 4-aminobutyrate transport
   gamma-aminobutyrate [extracellular] + H+ [extracellular] -> gamma-aminobutyrate [cytoplasm] + H+ [cytoplasm]
   Genes: UGA4 or PUT4

5. 5-aminolevulinate transport
   5-aminolevulinate [extracellular] + H+ [extracellular] -> 5-aminolevulinate [cytoplasm] + H+ [cytoplasm]
   Genes: UGA4

6. 5-formyltetrahydrofolic acid transport
   5-formyltetrahydrofolic acid [extracellular] <-> 5-formyltetrahydrofolic acid [cytoplasm]
   Evidence: PMID 8573145

7. acetic ester transport
   ethyl acetate [cytoplasm] -> ethyl acetate [extracellular]
   Evidence: PMID 10653746

8. adenine transport
   adenine [extracellular] + H+ [extracellular] -> adenine [cytoplasm] + H+ [cytoplasm]
   Genes: FCY2 or FCY21 or FCY22

9. ammonia transport
   ammonium [extracellular] <-> ammonium [cytoplasm]
   Genes: ATO3 or MEP1 or MEP2 or MEP3
   Evidence: PMID 12966084

10. cytosine transport
   cytosine [extracellular] + H+ [extracellular] -> cytosine [cytoplasm] + H+ [cytoplasm]
   Genes: FCY2 or FCY21 or FCY22 or TPN1

11. ethanolamine transport
   ethanolamine [extracellular] <-> ethanolamine [cytoplasm]
   Genes: HNM1
   Evidence: PMID 15201274

12. folic acid transport
   folate [extracellular] <-> folate [cytoplasm]
   Evidence: PMID 15215118

13. glucose transport
   D-glucose [extracellular] -> D-glucose [cytoplasm]
   Genes: HXT15 or MPH2 or HXT7 or HXT6 or HXT3 or STL1 or HXT13 or HXT10 or HXT4 or HXT1 or HXT5 or HXT8 or HXT9 or HXT16 or MPH3 or GAL2 or HXT2 or HXT17 or HXT11 or CIN10
   Evidence: PMID 10618490

14. glycine transport
   H+ [extracellular] + L-glycine [extracellular] <-> H+ [cytoplasm] + L-glycine [cytoplasm]
   Genes: AGP1 or GAP1 or TAT2 or PUT4 or DIP5
   Evidence: PMID 9573211

15. guanine transport
   guanine [extracellular] + H+ [extracellular] <-> guanine [cytoplasm] + H+ [cytoplasm]
   Genes: FCY2 or FCY21 or FCY22

16. inositol transport
   H+ [extracellular] + myo-inositol [extracellular] -> H+ [cytoplasm] + myo-inositol [cytoplasm]
   Genes: ITR1 or ITR2

17. iron (II) transport
   iron(2+) [extracellular] -> iron(2+) [cytoplasm]
   Genes: FET4 or FET3
   Evidence: PMID 9115232

18. isoamyl acetate transport
   isoamyl acetate [cytoplasm] -> isoamyl acetate [extracellular]
   Evidence: PMID 10653746

19. isobutyl acetate transport
   isobutyl acetate [cytoplasm] -> isobutyl acetate [extracellular]
   Evidence: PMID 10653746

20. L-alanine transport
   H+ [extracellular] + L-alanine [extracellular] <-> H+ [cytoplasm] + L-alanine [cytoplasm]
   Genes: AGP1 or GAP1 or PUT4 or DIP5
   Evidence: PMID 7495881, 9489675

21. L-asparagine transport
   H+ [extracellular] + L-asparagine [extracellular] <-> H+ [cytoplasm] + L-asparagine [cytoplasm]
   Genes: AGP1 or GNP1 or GAP1 or DIP5
   Evidence: PMID 8660458

22. L-aspartate transport
   H+ [extracellular] + L-aspartate [extracellular] <-> H+ [cytoplasm] + L-aspartate [cytoplasm]
   Genes: AGP3 or GAP1 or DIP5

23. L-cystine transport
   H+ [extracellular] + L-cysteine [extracellular] <-> H+ [cytoplasm] + L-cysteine [cytoplasm]
   Genes: BAP2 or TAT1 or AGP1 or BAP3 or GNP1 or GAP1 or TAT2
   Evidence: PMID 9573211

24. L-glutamate transport
   H+ [extracellular] + L-glutamate [extracellular] <-> H+ [cytoplasm] + L-glutamate [cytoplasm]
   Genes: AGP1 or AGP3 or GAP1 or DIP5

25. L-glutamine transport
   H+ [extracellular] + L-glutamine [extracellular] <-> H+ [cytoplasm] + L-glutamine [cytoplasm]
   Genes: AGP1 or GNP1 or GAP1 or DIP5

26. L-isoleucine transport
   H+ [extracellular] + L-isoleucine [extracellular] <-> H+ [cytoplasm] + L-isoleucine [cytoplasm]
   Genes: BAP2 or TAT1 or AGP1 or BAP3 or GAP1

27. L-leucine transport
   H+ [extracellular] + L-leucine [extracellular] <-> H+ [cytoplasm] + L-leucine [cytoplasm]
   Genes: BAP2 or TAT1 or AGP1 or BAP3 or GNP1 or GAP1

28. L-lysine transport
   H+ [extracellular] + L-lysine [extracellular] <-> H+ [cytoplasm] + L-lysine [cytoplasm]
   Genes: GAP1 or LYP1

29. L-methionine transport
   H+ [extracellular] + L-methionine [extracellular] <-> H+ [cytoplasm] + L-methionine [cytoplasm]
   Genes: BAP2 or AGP1 or BAP3 or GNP1 or MUP1 or MUP3 or GAP1

30. L-phenylalanine transport
   H+ [extracellular] + L-phenylalanine [extracellular] <-> H+ [cytoplasm] + L-phenylalanine [cytoplasm]
   Genes: BAP2 or AGP1 or BAP3 or GAP1 or TAT2

31. L-serine transport
   H+ [extracellular] + L-serine [extracellular] <-> H+ [cytoplasm] + L-serine [cytoplasm]
   Genes: AGP1 or GNP1 or AGP3 or GAP1 or DIP5 or TMS1

32. L-threonine transport
   H+ [extracellular] + L-threonine [extracellular] <-> H+ [cytoplasm] + L-threonine [cytoplasm]
   Genes: AGP1 or GNP1 or GAP1
   Evidence: PMID 9489675

33. L-tryptophan transport
   H+ [extracellular] + L-tryptophan [extracellular] <-> H+ [cytoplasm] + L-tryptophan [cytoplasm]
   Genes: BAP2 or TAT1 or BAP3 or GAP1 or TAT2
   Evidence: PMID 9573211

34. L-tyrosine transport
   H+ [extracellular] + L-tyrosine [extracellular] <-> H+ [cytoplasm] + L-tyrosine [cytoplasm]
   Genes: BAP2 or TAT1 or AGP1 or BAP3 or GAP1 or TAT2

35. L-valine transport
   H+ [extracellular] + L-valine [extracellular] <-> H+ [cytoplasm] + L-valine [cytoplasm]
   Genes: BAP2 or TAT1 or AGP1 or BAP3 or GAP1

36. phenethyl acetate transport
   phenethyl acetate [cytoplasm] -> phenethyl acetate [extracellular]
   Evidence: PMID 10653746

37. phosphate transport
   H+ [extracellular] + phosphate [extracellular] <-> H+ [cytoplasm] + phosphate [cytoplasm]
   Genes: PHO89 or PHO87 or PHO90 or PHO84 or PHO91

38. potassium transport
   H+ [extracellular] + potassium [extracellular] <-> H+ [cytoplasm] + potassium [cytoplasm]
   Genes: NHX1 or TRK1
   Evidence: PMID 3043197

39. sodium proton antiporter
   H+ [extracellular] + sodium [cytoplasm] <-> H+ [cytoplasm] + sodium [extracellular]
   Genes: NHX1 or NHA1

40. sulfate uniport
   sulphate [extracellular] -> sulphate [cytoplasm]
   Genes: SUL1 or SUL2

41. taurine transport
   taurine [cytoplasm] <-> taurine [extracellular]
   Evidence: PMID 8293962

42. thiamine transport
   H+ [extracellular] + thiamine [extracellular] -> H+ [cytoplasm] + thiamine [cytoplasm]
   Genes: THI7 or NRT1 or THI72
   Note: MetaNetX ID curated (PR #220)

43. water diffusion
   H2O [extracellular] <-> H2O [cytoplasm]
   Genes: AQY2 or AQY1
   Evidence: PMID 9765289

44. 2-isopropylmalate transport
   2-isopropylmalate [cytoplasm] <-> 2-isopropylmalate [extracellular]

45. 2-methyl-1-butanol transport
   2-methylbutanol [cytoplasm] <-> 2-methylbutanol [extracellular]

46. 2-methylbutanal transport
   2-methylbutanal [cytoplasm] <-> 2-methylbutanal [extracellular]

47. 2-methylpropanal transport
   isobutyraldehyde [cytoplasm] <-> isobutyraldehyde [extracellular]

48. 2-phenylethanol transport
   2-phenylethanol [extracellular] <-> 2-phenylethanol [cytoplasm]

49. 3-methyl-oxopentanoate trasport
   (S)-3-methyl-2-oxopentanoate [extracellular] <-> (S)-3-methyl-2-oxopentanoate [cytoplasm]

50. 3-methylbutanal transport
   3-methylbutanal [cytoplasm] <-> 3-methylbutanal [extracellular]
   Note: MetaNetX ID curated (PR #220)

51. 4-aminobenzoate transport
   4-aminobenzoate [cytoplasm] <-> 4-aminobenzoate [extracellular]

52. 7,8-diaminononanoate transport
   7,8-diaminononanoate [extracellular] <-> 7,8-diaminononanoate [cytoplasm]

53. acetaldehyde transport
   acetaldehyde [extracellular] <-> acetaldehyde [cytoplasm]

54. citrate transport
   citrate [extracellular] <-> citrate [cytoplasm]

55. CO2 transport
   carbon dioxide [cytoplasm] <-> carbon dioxide [extracellular]

56. D-glucosamine 6-phosphate uniport
   alpha-D-glucosamine 6-phosphate [extracellular] <-> alpha-D-glucosamine 6-phosphate [cytoplasm]

57. deoxyadenosine transport
   2'-deoxyadenosine [extracellular] -> 2'-deoxyadenosine [cytoplasm]

58. deoxycytidine transport
   deoxycytidine [extracellular] -> deoxycytidine [cytoplasm]

59. deoxyguanosine transport
   2'-deoxyguanosine [extracellular] -> 2'-deoxyguanosine [cytoplasm]

60. deoxyinosine transport
   2'-deoxyinosine [extracellular] -> 2'-deoxyinosine [cytoplasm]

61. dTTP uniport
   dTTP [extracellular] <-> dTTP [cytoplasm]

62. ethanol transport
   ethanol [cytoplasm] <-> ethanol [extracellular]

63. myristate (n-C14:0) transport
   myristate [extracellular] <-> myristate [cytoplasm]

64. formate transport
   fumarate [extracellular] <-> fumarate [cytoplasm]

65. glycoaldehyde transport
   glycolaldehyde [extracellular] <-> glycolaldehyde [cytoplasm]

66. guanosine transport
   guanosine [extracellular] -> guanosine [cytoplasm]

67. H+ diffusion
   H+ [extracellular] -> H+ [cytoplasm]

68. hypoxanthine transport
   hypoxanthine [extracellular] <-> hypoxanthine [cytoplasm]

69. indole-3-acetaldehyde transport
   indol-3-ylacetaldehyde [cytoplasm] <-> indol-3-ylacetaldehyde [extracellular]

70. inosine transport
   inosine [extracellular] -> inosine [cytoplasm]

71. isoamyl alcohol transport
   isoamylol [cytoplasm] <-> isoamylol [extracellular]

72. isobutyl alcohol transport
   isobutanol [cytoplasm] <-> isobutanol [extracellular]

73. L-arabinitol transport
   L-arabinitol [extracellular] <-> L-arabinitol [cytoplasm]

74. L-homoserine transport
   L-homoserine [extracellular] <-> L-homoserine [cytoplasm]

75. L-malate transport
   (S)-malate [extracellular] <-> (S)-malate [cytoplasm]

76. alpha-ketoglutarate/malate transporter
   (S)-malate [extracellular] + 2-oxoglutarate [cytoplasm] <-> (S)-malate [cytoplasm] + 2-oxoglutarate [extracellular]

77. 2-oxoglutarate transport
   2-oxoglutarate [extracellular] <-> 2-oxoglutarate [cytoplasm]

78. NMN transport
   NMN [extracellular] -> NMN [cytoplasm]

79. O2 transport
   oxygen [extracellular] <-> oxygen [cytoplasm]

80. oxaloacetate transport
   oxaloacetate [cytoplasm] <-> oxaloacetate [extracellular]

81. PAP uniport
   adenosine 3',5'-bismonophosphate [extracellular] <-> adenosine 3',5'-bismonophosphate [cytoplasm]

82. phenylacetaldehyde transport
   phenylacetaldehyde [cytoplasm] <-> phenylacetaldehyde [extracellular]

83. succinate transport
   succinate [extracellular] <-> succinate [cytoplasm]

84. thymidine transport
   thymidine [extracellular] <-> thymidine [cytoplasm]

85. tryptophol transport
   tryptophol [cytoplasm] <-> tryptophol [extracellular]

86. xanthine transport
   9H-xanthine [extracellular] <-> 9H-xanthine [cytoplasm]

87. xanthosine transport
   xanthosine [extracellular] -> xanthosine [cytoplasm]

88. 14-demethyllanosterol transport
   14-demethyllanosterol [extracellular] <-> 14-demethyllanosterol [cytoplasm]

89. ergosta-5,7,22,24(28)-tetraen-3beta-ol transport
   ergosta-5,7,22,24(28)-tetraen-3beta-ol [extracellular] <-> ergosta-5,7,22,24(28)-tetraen-3beta-ol [cytoplasm]

90. octanoate (n-C8:0) transport
   octanoate [extracellular] <-> octanoate [cytoplasm]

91. decanoate (n-C10:0) transport
   decanoate [extracellular] <-> decanoate [cytoplasm]

92. P-type cation-transporting ATPase (EC 3.6.3.3) (Cadmium resistance protein 2) (Cadmium-translocating P-type ATPase) (Cd(2+)-exporting ATPase)
   ATP [cytoplasm] + H2O [cytoplasm] + cadmium(2+) [cytoplasm] -> ADP [cytoplasm] + H+ [cytoplasm] + phosphate [cytoplasm] + cadmium(2+) [extracellular]
   Genes: PCA1
   Note: added after new annotation (PR #142)

93. Sodium transport ATPase 5 (EC 3.6.3.7)
   ATP [cytoplasm] + H2O [cytoplasm] + sodium [cytoplasm] -> ADP [cytoplasm] + H+ [cytoplasm] + phosphate [cytoplasm] + sodium [extracellular]
   Genes: ENA5 or ENA2 or ENA1
   Note: added after new annotation (PR #142)

94. Broad-range acid phosphatase DET1 (EC 3.1.3.-) (Decreased ergosterol transport protein 1)
   ATP [cytoplasm] + H2O [cytoplasm] + sterols [extracellular] <-> ADP [cytoplasm] + H+ [cytoplasm] + phosphate [cytoplasm] + sterols [cytoplasm]
   Genes: DET1 or YOL075C
   Note: added after new annotation (PR #142)

95. glycerol 2-phosphate(2-) transport
   glycerol 2-phosphate(2-) [extracellular] <-> glycerol 2-phosphate(2-) [cytoplasm]
   Note: added after the Biolog update (PR #149); bigg:GLYC2Ptex;glycerol 2-phosphate(2-)_P Source | MetaNetX ID curated (PR #220)

96. L-Threonine phosphate transport in via proton symport
   H+ [extracellular] + O-phospho-L-threonine [extracellular] <-> H+ [cytoplasm] + O-phospho-L-threonine [cytoplasm]
   Note: added after the Biolog update (PR #149); seed:rxn11407;O-phospho-L-threonine_P Source

97. Guanosine transport via proton symport
   H+ [extracellular] + guanosine 2'-monophosphate [extracellular] <-> H+ [cytoplasm] + guanosine 2'-monophosphate [cytoplasm]
   Note: added after the Biolog update (PR #149); guanosine 2'-monophosphate_P Source

98. Guanosine transport via proton symport(for 3'-GMP)
   H+ [extracellular] + 3'-GMP [extracellular] <-> H+ [cytoplasm] + 3'-GMP [cytoplasm]
   Note: added after the Biolog update (PR #149); 3'-GMP_P Source

99. 2-Phosphoglycolate transport in/out via proton symport
   H+ [extracellular] + 2-phosphoglycolate [extracellular] <-> H+ [cytoplasm] + 2-phosphoglycolate [cytoplasm]
   Note: added after the Biolog update (PR #149); seed:rxn05473;2-phosphoglycolate_P Source

100. cysteamine S-phosphate transport via proton symport
   cysteamine S-phosphate [extracellular] <-> cysteamine S-phosphate [cytoplasm]
   Note: added after the Biolog update (PR #149); cysteamine S-phosphate_P Source

101. 2-aminobutyrate transport
   H+ [extracellular] + 2-aminobutanoate [extracellular] <-> H+ [cytoplasm] + 2-aminobutanoate [cytoplasm]
   Note: added after the Biolog update (PR #149); 2-aminobutanoate_N Source

102. Uridine 2'-phosphate transport in via proton symport
   H+ [extracellular] + uridine 2'-phosphate [extracellular] <-> H+ [cytoplasm] + uridine 2'-phosphate [cytoplasm]
   Note: added after the Biolog update (PR #149); seed:rxn11403;uridine 2'-phosphate_P Source

103. 3'-UMP transport in via proton symport
   H+ [extracellular] + 3'-UMP [extracellular] <-> H+ [cytoplasm] + 3'-UMP [cytoplasm]
   Note: added after the Biolog update (PR #149); seed:rxn05480;3'-UMP_P Source

104. N-phosphocreatine transport
   H+ [extracellular] + N-phosphocreatine [extracellular] <-> H+ [cytoplasm] + N-phosphocreatine [cytoplasm]
   Note: added after the Biolog update (PR #149); N-phosphocreatine_P Source

105. creatinine transport
   H+ [extracellular] + creatinine [extracellular] <-> H+ [cytoplasm] + creatinine [cytoplasm]
   Note: added after the Biolog update (PR #149); N-phosphocreatine_P Source

106. L-arginine phosphate transport in/out via proton symport
   H+ [extracellular] + N(omega)-phospho-L-arginine [extracellular] <-> H+ [cytoplasm] + N(omega)-phospho-L-arginine [cytoplasm]
   Note: added after the Biolog update (PR #149); seed:rxn05502;N(omega)-phospho-L-arginine_P Source

107. Tripolyphosphate transport in via proton symport
   H+ [extracellular] + triphosphate [extracellular] <-> H+ [cytoplasm] + triphosphate [cytoplasm]
   Note: added after the Biolog update (PR #149); seed:rxn05717;triphosphate_P Source

108. Cytidine- 2'- Monophosphate transport in via proton symport
   H+ [extracellular] + cytidine 2'-phosphate [extracellular] <-> H+ [cytoplasm] + cytidine 2'-phosphate [cytoplasm]
   Note: added after the Biolog update (PR #149); seed:rxn05724;cytidine 2'-phosphate_P Source

109. 2',3'-Cyclic UMP transport in via proton symport
   H+ [extracellular] + 2',3'-cyclic UMP [extracellular] <-> H+ [cytoplasm] + 2',3'-cyclic UMP [cytoplasm]
   Note: added after the Biolog update (PR #149); seed:rxn11402;2',3'-cyclic UMP_P Source

110. 3-Sulfino-L-alanine transport via proton antiport
   H+ [extracellular] + 3-sulfino-L-alanine [extracellular] <-> H+ [cytoplasm] + 3-sulfino-L-alanine [cytoplasm]
   Note: added after the Biolog update (PR #149); seed:rxn12567;3-sulfino-L-alanine_S Source

111. 3AMP transport via diffusion (extracellular to periplasm)
   3'-AMP [extracellular] <-> 3'-AMP [cytoplasm]
   Note: added after the Biolog update (PR #149); seed:rxn07973;3'-AMP_P Source

112. Palatinose transport in via proton symport
   H+ [extracellular] + 6-O-alpha-D-glucopyranosyl-D-fructofuranose [extracellular] <-> H+ [cytoplasm] + 6-O-alpha-D-glucopyranosyl-D-fructofuranose [cytoplasm]
   Note: added after the Biolog update (PR #149); seed:rxn05629;6-O-alpha-D-glucopyranosyl-D-fructofuranose_C Source

113. Acetylcysteine transport via proton symport
   H+ [extracellular] + N-acetyl-L-cysteine [extracellular] <-> H+ [cytoplasm] + N-acetyl-L-cysteine [cytoplasm]
   Note: added after the Biolog update (PR #149); seed:rxn12528;N-acetyl-L-cysteine_S Source

114. etrathionate transport via diffusion
   tetrathionate [extracellular] <-> tetrathionate [cytoplasm]
   Note: added after the Biolog update (PR #149); bigg:TETtex;tetrathionate_S Source

115. 5-Dehydro-D-gluconate transport via proton symport
   H+ [extracellular] + 5-dehydro-D-gluconate [extracellular] <-> H+ [cytoplasm] + 5-dehydro-D-gluconate [cytoplasm]
   Note: added after the Biolog update (PR #149); rhea:28819;5-dehydro-D-gluconate_C Source

116. 2',3'-Cyclic CMP transport in via proton symport
   H+ [extracellular] + 2',3'-cyclic CMP [extracellular] <-> H+ [cytoplasm] + 2',3'-cyclic CMP [cytoplasm]
   Note: added after the Biolog update (PR #149); seed:rxn11401;2',3'-cyclic CMP_P Source

117. Methanol diffusion
   methanol [cytoplasm] -> methanol [extracellular]
   Note: added after the Biolog update (PR #149); rhea:34871;methyl alpha-D-glucopyranoside_C Source

118. alpha-Methyl-D-glucoside transport via proton symport
   H+ [extracellular] + methyl alpha-D-glucopyranoside [extracellular] <-> H+ [cytoplasm] + methyl alpha-D-glucopyranoside [cytoplasm]
   Note: added after the Biolog update (PR #149); seed:rxn12524;methyl alpha-D-glucopyranoside_C Source | MetaNetX ID curated (PR #220)

119. glycerol 1-phosphate transport
   glycerol 1-phosphate [extracellular] <-> glycerol 1-phosphate [cytoplasm]
   Note: added after the Biolog update (PR #149); glycerol 1-phosphate_P Source

120. D-O-Phosphoserine transport in/out via proton symport
   H+ [extracellular] + O-phosphonatooxy-D-serine(2-) [extracellular] <-> H+ [cytoplasm] + O-phosphonatooxy-D-serine(2-) [cytoplasm]
   Note: added after the Biolog update (PR #149); seed:rxn05639;O-phosphonatooxy-D-serine(2-)_P Source

121. L-Cysteate transport via proton symport
   H+ [extracellular] + L-cysteate [extracellular] <-> H+ [cytoplasm] + L-cysteate [cytoplasm]
   Note: added after the Biolog update (PR #149); seed:rxn12602;L-cysteate_S Source

122. 2-Hydroxyethanesulfonate transport via proton symport
   H+ [extracellular] + 2-hydroxyethane-1-sulfonate [extracellular] <-> H+ [cytoplasm] + 2-hydroxyethane-1-sulfonate [cytoplasm]
   Note: added after the Biolog update (PR #149); seed:rxn12535;2-hydroxyethane-1-sulfonate_S Source

123. 3-Oxalomalate transport via proton symport
   H+ [extracellular] + 3-oxalomalate(3-) [extracellular] <-> H+ [cytoplasm] + 3-oxalomalate(3-) [cytoplasm]
   Note: added after the Biolog update (PR #149); seed:rxn12545;3-oxalomalate(3-)_C Source

124. N-Acetylmethionine transport via proton symport
   H+ [extracellular] + N(alpha)-acetyl-L-methionine [extracellular] <-> H+ [cytoplasm] + N(alpha)-acetyl-L-methionine [cytoplasm]
   Note: added after the Biolog update (PR #149); seed:rxn12570;N(alpha)-acetyl-L-methionine_S Source

125. Phosphotyrosine transport via proton symport
   H+ [extracellular] + O(4)-phospho-L-tyrosine [extracellular] <-> H+ [cytoplasm] + O(4)-phospho-L-tyrosine [cytoplasm]
   Note: added after the Biolog update (PR #149); seed:rxn12580;O(4)-phospho-L-tyrosine_P Source

126. thymidine 3-monophosphate transport
   thymidine 3'-monophosphate [extracellular] <-> thymidine 3'-monophosphate [cytoplasm]
   Note: added after the Biolog update (PR #149); thymidine 3'-monophosphate_P Source

127. thymidine 5-monophosphate transport
   thymidine 5'-monophosphate [extracellular] <-> thymidine 5'-monophosphate [cytoplasm]
   Note: added after the Biolog update (PR #149); thymidine 5'-monophosphate_P Source

128. 23cGMP transport via diffusion (extracellular to periplasm)
   2',3'-cyclic GMP [extracellular] <-> 2',3'-cyclic GMP [cytoplasm]
   Note: added after the Biolog update (PR #149); seed:rxn07927;2',3'-cyclic GMP_P Source

129. D-Glycerate 2-phosphate transport in/out via proton symport
   H+ [extracellular] + 2-phospho-D-glyceric acid [extracellular] <-> 2-phospho-D-glyceric acid [cytoplasm] + H+ [cytoplasm]
   Note: added after the Biolog update (PR #149); seed:rxn05474;2-phospho-D-glyceric acid_P Source

130. 3-Phospho-D-glycerate transport in/out via proton symport
   H+ [extracellular] + 3-phosphonato-D-glycerate(3-) [extracellular] <-> 3-phosphonato-D-glycerate(3-) [cytoplasm] + H+ [cytoplasm]
   Note: added after the Biolog update (PR #149); seed:rxn05479;3-phosphonato-D-glycerate(3-)_P Source

131. D-glucose 1-phosphate transport via diffusion
   D-glucose 1-phosphate [extracellular] <-> D-glucose 1-phosphate [cytoplasm]
   Note: added after the Biolog update (PR #149); seed:rxn08545;D-glucose 1-phosphate_P Source

132. carbamoyl phosphate nuclear transport via diffusion
   carbamoyl phosphate [extracellular] <-> carbamoyl phosphate [cytoplasm]
   Note: added after the Biolog update (PR #149); seed:rxn09823;carbamoyl phosphate_P Source

133. O-Phospho-L-serine transport in via proton symport
   H+ [extracellular] + 3-phospho-serine [extracellular] <-> 3-phospho-serine [cytoplasm] + H+ [cytoplasm]
   Note: added after the Biolog update (PR #149); seed:rxn05640;3-phospho-serine_P Source

134. GMP transport via proton symport
   H+ [extracellular] + GMP [extracellular] <-> GMP [cytoplasm] + H+ [cytoplasm]
   Note: added after the Biolog update (PR #149); seed:rxn05471;GMP_P Source

135. myo-inositol phosphate transport via diffusion (extracellular to periplasm)
   myo-inositol hexakisphosphate [extracellular] <-> myo-inositol hexakisphosphate [cytoplasm]
   Note: added after the Biolog update (PR #149); seed:rxn08925;myo-inositol hexakisphosphate_P Source

136. D-glucose 6-phosphate transport
   D-glucose 6-phosphate [extracellular] <-> D-glucose 6-phosphate [cytoplasm]
   Note: added after the Biolog update (PR #149); bigg:G6Ptex;D-glucose 6-phosphate_P Source | MetaNetX ID curated (PR #220)

137. UMP transport
   UMP [extracellular] <-> UMP [cytoplasm]
   Note: added after the Biolog update (PR #149); rhea:27926;UMP_P Source

138. Phosphoenolpyruvate transport in via proton symport
   H+ [extracellular] + phosphoenolpyruvate [extracellular] <-> H+ [cytoplasm] + phosphoenolpyruvate [cytoplasm]
   Note: added after the Biolog update (PR #149); seed:rxn05630;phosphoenolpyruvate_P Source

139. Mannose 6-phosphate transport via diffusion (extracellular to periplasm)
   D-mannose 6-phosphate [extracellular] <-> D-mannose 6-phosphate [cytoplasm]
   Note: added after the Biolog update (PR #149); seed:rxn08880;D-mannose 6-phosphate_P Source

140. 6-Phospho-D-gluconate transport in/out via proton symport
   H+ [extracellular] + 6-phospho-D-gluconate [extracellular] <-> 6-phospho-D-gluconate [cytoplasm] + H+ [cytoplasm]
   Note: added after the Biolog update (PR #149); seed:rxn05482;6-phospho-D-gluconate_P Source

141. MAN1P transport in/out via proton symport
   H+ [extracellular] + D-mannose 1-phosphate [extracellular] <-> D-mannose 1-phosphate [cytoplasm] + H+ [cytoplasm]
   Note: added after the Biolog update (PR #149); seed:rxn05609;D-mannose 1-phosphate_P Source

142. Pyrophosphate transport in via proton symport
   2 H+ [extracellular] + diphosphate [extracellular] <-> diphosphate [cytoplasm] + 2 H+ [cytoplasm]
   Note: added after the Biolog update (PR #149); seed:rxn11395;diphosphate_P Source

143. Choline phosphate intracellular transport
   choline phosphate [extracellular] <-> choline phosphate [cytoplasm]
   Note: added after the Biolog update (PR #149); choline phosphate_P Source

144. thiosulfate transport
   thiosulfate [extracellular] <-> thiosulfate [cytoplasm]
   Note: added after the Biolog update (PR #149); rhea:32807;thiosulfate_S Source

145. AMP transport in/out via proton symport
   H+ [extracellular] + AMP [extracellular] <-> AMP [cytoplasm] + H+ [cytoplasm]
   Note: added after the Biolog update (PR #149); seed:rxn05497;AMP_P Source

146. 23cAMP transport via diffusion (extracellular to periplasm)
   2',3'-cyclic AMP [extracellular] <-> 2',3'-cyclic AMP [cytoplasm]
   Note: added after the Biolog update (PR #149); seed:rxn07925;2',3'-cyclic AMP_P Source

147. Adenosine- 2'-Monophosphate transport in via proton symport
   H+ [extracellular] + adenosine 2'-phosphate [extracellular] <-> adenosine 2'-phosphate [cytoplasm] + H+ [cytoplasm]
   Note: added after the Biolog update (PR #149); seed:rxn05721;CMP_P Source

148. CMP transport in/out via proton symport
   H+ [extracellular] + CMP [extracellular] <-> CMP [cytoplasm] + H+ [cytoplasm]
   Note: added after the Biolog update (PR #149); seed:rxn05525;CMP_P Source

149. D-glucosamine transport via diffusion (extracellular to periplasm)
   D-Glucosamine [extracellular] <-> D-Glucosamine [cytoplasm]
   Note: added after the Biolog update (PR #149); seed:rxn08593;D-Glucosamine_C Source

150. Dihydroxyacetone transport via facilitated diffusion
   glycerone [extracellular] <-> glycerone [cytoplasm]
   Note: added after the Biolog update (PR #149); seed:rxn05532;glycerone_C Source

151. N-acetyl-L-glutamate transport
   N-acetyl-L-glutamate [extracellular] <-> N-acetyl-L-glutamate [cytoplasm]
   Note: added after the Biolog update (PR #149); N-acetyl-L-glutamate_N Source

152. Lipoamide transport via proton symport
   H+ [extracellular] + lipoamide [extracellular] <-> H+ [cytoplasm] + lipoamide [cytoplasm]
   Note: added after the Biolog update (PR #149); seed:rxn12577;lipoamide_S Source

153. L-methionine S-oxide transport via diffusion (extracellular)
   L-Methionine S-oxide [extracellular] <-> L-Methionine S-oxide [cytoplasm]
   Note: added after the Biolog update (PR #149); seed:rxn08915;L-Methionine S-oxide_S Source

154. Cysteamine transport via proton antiport
   H+ [extracellular] + cysteamine [extracellular] <-> H+ [cytoplasm] + cysteamine [cytoplasm]
   Note: added after the Biolog update (PR #149); seed:rxn12622;cysteamine S-phosphate_P Source

155. Ca(2+) transport
   H+ [extracellular] + Ca(2+) [extracellular] <-> H+ [cytoplasm] + Ca(2+) [cytoplasm]
   Genes: SMF1
   Note: added for BiomassUpdate (PR #174)

156. chloride transport
   chloride [extracellular] <-> chloride [cytoplasm]
   Genes: BOR1
   Note: added for BiomassUpdate (PR #174)

157. Cu2(+) transport
   H+ [extracellular] + Cu2(+) [extracellular] <-> H+ [cytoplasm] + Cu2(+) [cytoplasm]
   Genes: SMF1
   Note: added for BiomassUpdate (PR #174)

158. Mn(2+) transport
   H+ [extracellular] + Mn(2+) [extracellular] <-> H+ [cytoplasm] + Mn(2+) [cytoplasm]
   Genes: ALR1
   Note: added for BiomassUpdate (PR #174)

159. Zn(2+) transport
   H+ [extracellular] + Zn(2+) [extracellular] <-> H+ [cytoplasm] + Zn(2+) [cytoplasm]
   Genes: ZRT1 or ZRT2
   Note: added for BiomassUpdate (PR #174)

160. Mg(2+) transport
   H+ [extracellular] + Mg(2+) [extracellular] <-> H+ [cytoplasm] + Mg(2+) [cytoplasm]
   Genes: HIP1 or ALR1
   Note: added for BiomassUpdate (PR #174)

161. ethyl hexanoate transport
   ethyl hexanoate [cytoplasm] <-> ethyl hexanoate [extracellular]
   Note: added for FA ester pathways (PR #190)

162. ethyl octanoate transport
   ethyl octanoate [cytoplasm] <-> ethyl octanoate [extracellular]
   Note: added for FA ester pathways (PR #190)

163. ethyl butanoate transport
   ethyl butanoate [cytoplasm] <-> ethyl butanoate [extracellular]
   Note: added for FA ester pathways (PR #190)

164. hexyl acetate transport
   hexyl acetate [cytoplasm] -> hexyl acetate [extracellular]
   Note: added for FA ester pathways (PR #190)

165. ethyl decanoate transport
   ethyl decanoate [cytoplasm] -> ethyl decanoate [extracellular]
   Note: added for FA ester pathways (PR #190)

166. propanal transport, cytosol
   propanal [cytoplasm] <-> propanal [extracellular]
   Note: added for FA ester pathways (PR #190)

167. 1-propyl alcohol transport, cytosol
   propanol [cytoplasm] <-> propanol [extracellular]
   Note: added for FA ester pathways (PR #190)

168. methional transport, cytosol
   methional [cytoplasm] <-> methional [extracellular]
   Note: added for FA ester pathways (PR #190)

169. methionol transport, cytosol
   methionol [cytoplasm] <-> methionol [extracellular]
   Note: added for FA ester pathways (PR #190)

170. (4-hydroxyphenyl)acetaldehyde transport, cytosol
   (4-hydroxyphenyl)acetaldehyde [cytoplasm] <-> (4-hydroxyphenyl)acetaldehyde [extracellular]
   Note: added for FA ester pathways (PR #190)

171. tyrosol transport, cytosol
   tyrosol [cytoplasm] <-> tyrosol [extracellular]
   Note: added for FA ester pathways (PR #190)

172. tyrosyl acetate transport
   tyrosyl acetate [cytoplasm] -> tyrosyl acetate [extracellular]
   Note: added for FA ester pathways (PR #190)

173. methionyl acetate transport
   methionyl acetate [cytoplasm] -> methionyl acetate [extracellular]
   Note: added for FA ester pathways (PR #190)

174. propyl acetate transport
   propyl acetate [cytoplasm] -> propyl acetate [extracellular]
   Note: added for FA ester pathways (PR #190)

175. ethyl-(2S)-lactate transport
   ethyl (2S)-lactate [cytoplasm] <-> ethyl (2S)-lactate [extracellular]
   Note: Volatile esters and polyphosphate curation (PR #337)

176. ethyl-(2R)-lactate transport
   ethyl (2R)-lactate [cytoplasm] <-> ethyl (2R)-lactate [extracellular]
   Note: Volatile esters and polyphosphate curation (PR #337)

177. diethyl-succinate transport
   diethyl succinate [cytoplasm] <-> diethyl succinate [extracellular]
   Note: Volatile esters and polyphosphate curation (PR #337)

178. monoethyl-succinate transport
   monoethyl succinate [cytoplasm] <-> monoethyl succinate [extracellular]
   Note: Volatile esters and polyphosphate curation (PR #337)

179. ethyl-benzoate transport
   ethyl benzoate [cytoplasm] <-> ethyl benzoate [extracellular]
   Note: Volatile esters and polyphosphate curation (PR #337)

180. ethyl-pyruvate transport
   ethyl pyruvate [cytoplasm] <-> ethyl pyruvate [extracellular]
   Note: Volatile esters and polyphosphate curation (PR #337)

181. benzyl-acetate transport
   benzyl acetate [cytoplasm] <-> benzyl acetate [extracellular]
   Note: Volatile esters and polyphosphate curation (PR #337)

182. ethyl-isobutyrate transport
   ethyl isobutyrate [cytoplasm] <-> ethyl isobutyrate [extracellular]
   Note: Volatile esters and polyphosphate curation (PR #337)

183. ethyl-2-methylbutyrate transport
   ethyl 2-methylbutyrate [cytoplasm] <-> ethyl 2-methylbutyrate [extracellular]
   Note: Volatile esters and polyphosphate curation (PR #337)

184. choline transport
   choline [extracellular] + H+ [extracellular] -> choline [cytoplasm] + H+ [cytoplasm]
   Genes: HNM1

185. Protein PNS1 (pH nine-sensitive protein 1)
   choline [cytoplasm] <-> choline [extracellular]
   Genes: PNS1
   Note: added after new annotation (PR #142)

Genes: PMP1, PMP2, PMA1, PMA2, YND1, UGA4, PUT4, FCY2, FCY21, FCY22, ATO3, MEP1, MEP2, MEP3, HNM1, TPN1, HXT15, MPH2, HXT7, HXT6, HXT3, STL1, HXT13, HXT10, HXT4, HXT1, HXT5, HXT8, HXT9, HXT16, MPH3, GAL2, HXT2, HXT17, HXT11, CIN10, AGP1, GAP1, TAT2, DIP5, ITR1, ITR2, FET4, FET3, GNP1, AGP3, BAP2, TAT1, BAP3, LYP1, MUP1, MUP3, TMS1, PHO89, PHO87, PHO90, PHO84, PHO91, NHX1, TRK1, NHA1, SUL1, SUL2, THI7, NRT1, THI72, AQY2, AQY1, PCA1, ENA5, ENA2, ENA1, DET1, YOL075C, PNS1, SMF1, BOR1, ALR1, ZRT1, ZRT2, HIP1